KG3 (YunliEricHsieh/IMIC): Starch and sucrose metabolism
Organism: an organism or community that the file does not name
5 reactions and 5 genes.
The model file names no subsystems; reactions are grouped by the subsystem or pathway that their identifiers have in BiGG, VMH, KEGG or MetaCyc, so a group may be only a fragment of its pathway.

reaction | equation | compartment | EC | gene rule | PMID
rxn00022_c0: maltose glucohydrolase | H2O + Maltose → 2 D-Glucose | cytosol | 3.2.1.20 | gene-HLX45_13120 | -
rxn01966_c0: alpha,alpha-Trehalose:orthophosphate beta-D-glucosyltransferase | Phosphate + TRHL ⇌ D-Glucose + beta-D-Glucose 1-phosphate | cytosol | 2.4.1.64 | gene-HLX45_13065 | -
rxn01132_c0: Maltose:phosphate 1-beta-D-glucosyltransferase | Phosphate + Maltose ⇌ D-Glucose + beta-D-Glucose 1-phosphate | cytosol | 2.4.1.8 | gene-HLX45_13065 or gene-HLX45_02450 | -
rxn00606_c0: alpha,alpha-Trehalose-6-phosphate phosphoglucohydrolase | H2O + Trehalose 6-phosphate ⇌ D-Glucose + D-glucose-6-phosphate | cytosol | 3.2.1.93, 3.2.1.122 | gene-HLX45_08800 | -
rxn01967_c0: beta-D-Glucose 1-phosphate 1,6-phosphomutase | beta-D-Glucose 1-phosphate ⇌ beta-D-Glucose 6-phosphate | cytosol | 5.4.2.6 | gene-HLX45_08495 | -

Genes: gene-HLX45_13120, gene-HLX45_13065, gene-HLX45_02450, gene-HLX45_08495, gene-HLX45_08800